Pathway: Nucleotide metabolism - Methanofollis aquaemaris
KEGG pathway maqe01232
Organism: Methanofollis aquaemaris (Prokaryotes > Archaea > Methanobacteriota > Methanofollis)
Derived from the reference map by orthology, which does not show that the pathway is active here.
Class: Pathway map

Pyrimidine ribonucleotide biosynthesis, UMP => UDP/UTP,CDP/CTP (module M00052, complete in this genome):
(1) UMP <=> UDP. ATP + UMP <=> ADP + UDP (R00158, EC 2.7.4.22). Catalysed by uridylate kinase: pyrH (RJ40_03745).
(2) UDP <=> UTP. ATP + UDP <=> ADP + UTP (R00156, EC 2.7.4.6). Catalysed by nucleoside-diphosphate kinase: RJ40_10925.
(3) UTP => CTP. ATP + UTP + Ammonia <=> ADP + Orthophosphate + CTP (R00571, EC 6.3.4.2). Catalysed by CTP synthase: RJ40_03350. Alternatively: ATP + UTP + L-Glutamine + H2O <=> ADP + Orthophosphate + CTP + L-Glutamate (R00573, EC 6.3.4.2). Catalysed by CTP synthase: RJ40_03350.
(4) CTP <=> CDP. ATP + CDP <=> ADP + CTP (R00570, EC 2.7.4.6). Catalysed by nucleoside-diphosphate kinase: RJ40_10925.

Adenine ribonucleotide biosynthesis, IMP => ADP,ATP (module M00049, complete in this genome):
(1) IMP => N6-(1,2-Dicarboxyethyl)-AMP. GTP + IMP + L-Aspartate <=> GDP + Orthophosphate + N6-(1,2-Dicarboxyethyl)-AMP (R01135, EC 6.3.4.4). Catalysed by adenylosuccinate synthase: RJ40_08000.
(2) N6-(1,2-Dicarboxyethyl)-AMP => AMP. N6-(1,2-Dicarboxyethyl)-AMP <=> Fumarate + AMP (R01083, EC 4.3.2.2). Catalysed by adenylosuccinate lyase: RJ40_11370.
(3) AMP <=> ADP. ATP + AMP <=> 2 ADP (R00127, EC 2.7.4.3). Catalysed by adenylate kinase: RJ40_06235; adenylate kinase: RJ40_03330.
(4) ADP <=> ATP. ATP + NDP <=> ADP + Nucleoside triphosphate (R00331, EC 2.7.4.6). Catalysed by nucleoside-diphosphate kinase: RJ40_10925.

Deoxyribonucleotide biosynthesis, ADP/GDP/CDP/UDP => dATP/dGTP/dCTP/dUTP (module M00053, partly present):
(1) ADP => dADP. dADP + Thioredoxin disulfide + H2O <=> Thioredoxin + ADP (R02017, EC 1.17.4.1). Catalysed by ribonucleoside-diphosphate reductase alpha chain: RJ40_05725.
(2) dADP <=> dATP. ATP + dADP <=> ADP + dATP (R01137, EC 2.7.4.6). Catalysed by nucleoside-diphosphate kinase: RJ40_10925.
(3) New starting compound: GDP => dGDP. dGDP + Thioredoxin disulfide + H2O <=> GDP + Thioredoxin (R02019, EC 1.17.4.1). Catalysed by ribonucleoside-diphosphate reductase alpha chain: RJ40_05725.
(4) dGDP <=> dGTP. ATP + dGDP <=> ADP + dGTP (R01857, EC 2.7.4.6). Catalysed by nucleoside-diphosphate kinase: RJ40_10925.
(5) New starting compound: CDP => dCDP. dCDP + Thioredoxin disulfide + H2O <=> Thioredoxin + CDP (R02024, EC 1.17.4.1). Catalysed by ribonucleoside-diphosphate reductase alpha chain: RJ40_05725.
(6) dCDP <=> dCTP. ATP + dCDP <=> ADP + dCTP (R02326, EC 2.7.4.6). Catalysed by nucleoside-diphosphate kinase: RJ40_10925.
(7) New starting compound: UDP <=> dUDP. dUDP + Thioredoxin disulfide + H2O <=> Thioredoxin + UDP (R02018, EC 1.17.4.1). Catalysed by ribonucleoside-diphosphate reductase alpha chain: RJ40_05725.
(8) dUDP <=> dUTP. ATP + dUDP <=> ADP + dUTP (R02331, EC 2.7.4.6). Catalysed by nucleoside-diphosphate kinase: RJ40_10925.

Pyrimidine deoxyribonucleotide biosynthesis, UDP => dTTP (module M00938, partly present):
(1) UDP <=> dUDP. Reaction R02018 (RJ40_05725), as in step 7 of module M00053.
(2) dUDP <=> dUTP. Reaction R02331 (RJ40_10925), as in step 8 of module M00053.
(3) dUTP => dUMP. Reaction R02100. No gene is listed for this step.
(4) dUMP => dTMP. 5,10-Methylenetetrahydrofolate + dUMP + NADPH + H+ <=> Tetrahydrofolate + dTMP + NADP+ (R06613, EC 2.1.1.148). Catalysed by thymidylate synthase (FAD): thyX (RJ40_08360).
(5) dTMP => dTDP. ATP + dTMP <=> ADP + dTDP (R02094, EC 2.7.4.9). Catalysed by dTMP kinase: RJ40_10550.
(6) dTDP <=> dTTP. ATP + dTDP <=> ADP + dTTP (R02093, EC 2.7.4.6). Catalysed by nucleoside-diphosphate kinase: RJ40_10925.

Guanine ribonucleotide biosynthesis, IMP => GDP,GTP (module M00050, partly present):
(1) IMP => Xanthosine 5'-phosphate. IMP + NAD+ + H2O <=> Xanthosine 5'-phosphate + NADH + H+ (R01130, EC 1.1.1.205). Catalysed by IMP dehydrogenase: guaB (RJ40_10535).
(2) Xanthosine 5'-phosphate => GMP. ATP + Xanthosine 5'-phosphate + Ammonia <=> AMP + Diphosphate + GMP (R01230, EC 6.3.5.2). Catalysed by GMP synthase (glutamine-hydrolysing): guaA (RJ40_03345), RJ40_11040. Alternatively: ATP + Xanthosine 5'-phosphate + L-Glutamine + H2O <=> AMP + Diphosphate + GMP + L-Glutamate (R01231, EC 6.3.5.2). Catalysed by GMP synthase (glutamine-hydrolysing): guaA, RJ40_11040.
(3) GMP <=> GDP. Reaction R00332. No gene is listed for this step.
(4) GDP <=> GTP. ATP + GDP <=> ADP + GTP (R00330, EC 2.7.4.6). Catalysed by nucleoside-diphosphate kinase: RJ40_10925.

Further reactions:
- IMP => Inosine. IMP + H2O <=> Inosine + Orthophosphate (R01126, EC 3.1.3.5). Catalysed by 5'/3'-nucleotidase: surE (RJ40_03475).
- AMP => Adenosine. AMP + H2O <=> Adenosine + Orthophosphate (R00183, EC 3.1.3.5). Catalysed by 5'/3'-nucleotidase: surE.
- GMP => Guanosine. GMP + H2O <=> Guanosine + Orthophosphate (R01227, EC 3.1.3.5). Catalysed by 5'/3'-nucleotidase: surE.
- Adenine <=> AMP. AMP + Diphosphate <=> Adenine + 5-Phospho-alpha-D-ribose 1-diphosphate (R00190, EC 2.4.2.7). Catalysed by adenine phosphoribosyltransferase: RJ40_09400.
- AMP => Adenine. AMP + Orthophosphate <=> Adenine + D-Ribose 1,5-bisphosphate (R10836, EC 2.4.2.57). Catalysed by AMP phosphorylase: RJ40_06415.
- Adenine => Hypoxanthine. Adenine + H2O <=> Hypoxanthine + Ammonia (R01244, EC 3.5.4.2). Catalysed by adenine deaminase: ade (RJ40_00400).
- dGTP => Deoxyguanosine. dGTP + H2O <=> Deoxyguanosine + Triphosphate (R01856, EC 3.1.5.1). Catalysed by dGTPase: RJ40_06895.
- dGMP => Deoxyguanosine. dGMP + H2O <=> Deoxyguanosine + Orthophosphate (R01968, EC 3.1.3.5). Catalysed by 5'/3'-nucleotidase: surE.
- Cytosine => Uracil. Cytosine + H2O <=> Uracil + Ammonia (R00974, EC 3.5.4.1). Catalysed by cytosine/creatinine deaminase: RJ40_07200, RJ40_07225.
- Uracil => UMP. UMP + Diphosphate <=> Uracil + 5-Phospho-alpha-D-ribose 1-diphosphate (R00966, EC 2.4.2.9). Catalysed by uracil phosphoribosyltransferase: RJ40_02165.
- UMP => Uridine. UMP + H2O <=> Uridine + Orthophosphate (R00963, EC 3.1.3.5). Catalysed by 5'/3'-nucleotidase: surE.
- UMP => Uracil. UMP + Orthophosphate <=> Uracil + D-Ribose 1,5-bisphosphate (R10838, EC 2.4.2.57). Catalysed by AMP phosphorylase: RJ40_06415.
- CMP => Cytidine. CMP + H2O <=> Cytidine + Orthophosphate (R00511, EC 3.1.3.5). Catalysed by 5'/3'-nucleotidase: surE.
- Cytidine => CMP. ATP + Cytidine <=> ADP + CMP (R00513, EC 2.7.1.213). Catalysed by nucleoside kinase: RJ40_11770.
- CMP <=> CDP. ATP + CMP <=> ADP + CDP (R00512, EC 2.7.4.25). Catalysed by CMP/dCMP kinase: RJ40_06225.
- CMP => Cytosine. CMP + Orthophosphate <=> Cytosine + D-Ribose 1,5-bisphosphate (R10837, EC 2.4.2.57). Catalysed by AMP phosphorylase: RJ40_06415.
- dUMP => dUDP. ATP + dUMP <=> ADP + dUDP (R02098, EC 2.7.4.9). Catalysed by dTMP kinase: RJ40_10550.
- dUMP => Deoxyuridine. dUMP + H2O <=> Deoxyuridine + Orthophosphate (R02102, EC 3.1.3.5). Catalysed by 5'/3'-nucleotidase: surE.
- dCMP => Deoxycytidine. dCMP + H2O <=> Deoxycytidine + Orthophosphate (R01664, EC 3.1.3.5). Catalysed by 5'/3'-nucleotidase: surE.
- dCMP <=> dCDP. ATP + dCMP <=> ADP + dCDP (R01665, EC 2.7.4.25). Catalysed by CMP/dCMP kinase: RJ40_06225.
- dCTP => dUTP. dCTP + H2O <=> dUTP + Ammonia (R02325, EC 3.5.4.13). Catalysed by dCTP deaminase: RJ40_06390, dcd (RJ40_11310).
- dTMP => Thymidine. dTMP + H2O <=> Thymidine + Orthophosphate (R01569, EC 3.1.3.5). Catalysed by 5'/3'-nucleotidase: surE.
- Inosine <=> IMP. ATP + Inosine <=> ADP + IMP (R01131, EC 2.7.1.73). Catalysed by nucleoside kinase: RJ40_11770.
- Xanthosine 5'-phosphate => Xanthosine. Xanthosine 5'-phosphate + H2O <=> Xanthosine + Orthophosphate (R02719, EC 3.1.3.5). Catalysed by 5'/3'-nucleotidase: surE.
- ATP => ADP. ATP + H2O <=> ADP + Orthophosphate (R00086, EC 3.6.1.15). Catalysed by nucleoside-triphosphatase: RJ40_06970.
- ATP => dATP. ATP + Formate <=> dATP + CO2 + H2O (R11634, EC 1.1.98.6). Catalysed by ribonucleoside-triphosphate reductase (formate): nrdD (RJ40_04880).
- GTP => dGTP. GTP + Formate <=> dGTP + CO2 + H2O (R11633, EC 1.1.98.6). Catalysed by ribonucleoside-triphosphate reductase (formate): nrdD.
- UTP => dUTP. UTP + Formate <=> dUTP + CO2 + H2O (R11635, EC 1.1.98.6). Catalysed by ribonucleoside-triphosphate reductase (formate): nrdD.
- CTP => dCTP. CTP + Formate <=> dCTP + CO2 + H2O (R11636, EC 1.1.98.6). Catalysed by ribonucleoside-triphosphate reductase (formate): nrdD.
- Guanosine <=> GMP. ATP + Guanosine <=> ADP + GMP (R01228, EC 2.7.1.73). Catalysed by nucleoside kinase: RJ40_11770.
- XTP => Xanthosine 5'-phosphate. XTP + H2O <=> Xanthosine 5'-phosphate + Diphosphate (R02720, EC 3.6.1.66). Catalysed by XTP/dITP diphosphohydrolase: rdgB (RJ40_07125).
- dIDP <=> dITP. ATP + dIDP <=> ADP + dITP (R03530, EC 2.7.4.6). Catalysed by nucleoside-diphosphate kinase: RJ40_10925.
- dITP => 2'-Deoxyinosine 5'-phosphate. dITP + H2O <=> 2'-Deoxyinosine 5'-phosphate + Diphosphate (R03531, EC 3.6.1.66). Catalysed by XTP/dITP diphosphohydrolase: rdgB.
- 2'-Deoxyinosine 5'-phosphate => Deoxyinosine. 2'-Deoxyinosine 5'-phosphate + H2O <=> Deoxyinosine + Orthophosphate (R12958, EC 3.1.3.5). Catalysed by 5'/3'-nucleotidase: surE.
- IDP <=> ITP. ATP + IDP <=> ADP + ITP (R00722, EC 2.7.4.6). Catalysed by nucleoside-diphosphate kinase: RJ40_10925.
- dAMP <=> dADP. ATP + dAMP <=> ADP + dADP (R01547, EC 2.7.4.3). Catalysed by adenylate kinase: RJ40_06235; adenylate kinase: RJ40_03330.
- dAMP => Deoxyadenosine. dAMP + H2O <=> Deoxyadenosine + Orthophosphate (R02088, EC 3.1.3.5). Catalysed by 5'/3'-nucleotidase: surE.

Modules complete in this genome:
- Adenine ribonucleotide biosynthesis, IMP => ADP,ATP (M00049)
- Pyrimidine ribonucleotide biosynthesis, UMP => UDP/UTP,CDP/CTP (M00052)
